One subsystem of Achromobacter xylosoxidans GCA_001299055.1 (cristalzucsd/Achromobacter_xylosoxidans), a genome-scale metabolic model of Achromobacter xylosoxidans: 78 reactions and 57 genes.
The model file names no subsystems; reactions are grouped by the subsystem or pathway that their identifiers have in BiGG, VMH, KEGG or MetaCyc, so a group may be only a fragment of its pathway.

- 2 O2 + Hydrogen sulfide -> 2 H+ + Sulfate in the cytoplasm. Hydrogen sulfide oxidation, no gene assigned. MetaNetX MNXR100493.
- O2 [periplasm] <-> O2 [cytoplasm]. O2 transport via diffusion (periplasm), spontaneous (no gene). MetaNetX MNXR102090.
- H+ [periplasm] + Enterochelin [periplasm] -> H+ [cytoplasm] + Enterochelin [extracellular]. Enterochelin transport (secretion periplasm), encoded by G_CUJ30275__46__1 [CUJ30275.1]. MetaNetX MNXR99548.
- Iron (Fe3+) + Enterochelin -> Fe-enterobactin in the extracellular. Enterobactin Fe(III) binding (spontaneous), spontaneous (no gene). MetaNetX MNXR99547.
- Hydrogen cyanide + Thiosulfate -> Thiocyanate + H+ + Sulfite in the periplasm. Cyanide sulfurtransferase (periplasmic) (EC 2.8.1.1), encoded by G_CUI63059__46__1 [CUI63059.1] or G_CUI87107__46__1 [CUI87107.1]. Rhea 16883, 16884; KEGG R01931; MetaNetX MNXR138187.
- Nitric oxide [periplasm] <-> Nitric oxide [cytoplasm]. NO transport (diffusion), spontaneous (no gene). MetaNetX MNXR101998.
- Nitrous oxide [periplasm] <-> Nitrous oxide [cytoplasm]. Nitrious oxide transport (diffusion), spontaneous (no gene). MetaNetX MNXR101797.
- Ferrichrome minus Fe(III) + Iron (Fe3+) -> Ferrichrome in the extracellular. Ferrichrome Fe(III)-loading reaction (spontaneous), spontaneous (no gene). MetaNetX MNXR99536.
- Aerobactin minus Fe3 + Iron (Fe3+) -> Aerobactin in the extracellular. Aerobactin Fe-loading reaction (spontaneous), spontaneous (no gene). MetaNetX MNXR95928.
- Iron (Fe3+) + Ferroxamine minus Fe(3) -> Generic ferrioxamine-Fe-III in the extracellular. Ferroxamine Fe3-loading reaction (spontaneous), spontaneous (no gene). MetaNetX MNXR143101.
- Iron (Fe3+) + Fe(III)hydoxamate, unloaded -> Fe(III)hydroxamate in the extracellular. Fe(III) hydroxamate Fe-loading reaction (spontaneaous), spontaneous (no gene). MetaNetX MNXR99520.
- Coprogen unloaded (no Fe(III)) + Iron (Fe3+) -> Coprogen in the extracellular. Coprogen Fe-loading reaction (spontaneaous), spontaneous (no gene). MetaNetX MNXR96874.
- 2 H+ [periplasm] + Sodium [cytoplasm] -> 2 H+ [cytoplasm] + Sodium [periplasm]. Sodium proton antiporter (H:NA is 2) (periplasm), encoded by G_CUJ57365__46__1 [CUJ57365.1]. Rhea 29252, 29251; MetaNetX MNXR101915.
- Ammonium [periplasm] <-> Ammonium [cytoplasm]. Ammonia reversible transport (periplasm), encoded by G_CUJ72532__46__1 [CUJ72532.1]. Rhea 28749, 28748; MetaNetX MNXR101950.
- Nitrate [periplasm] + Nitrite [cytoplasm] -> Nitrite [periplasm] + Nitrate [cytoplasm]. Nitrate transport in via nitrite antiport (periplasm), encoded by G_CUI89616__46__1 [CUI89616.1] or G_CUI89591__46__1 [CUI89591.1]. Rhea 28746, 28743; MetaNetX MNXR101995.
- ATP [cytoplasm] + Tungstate [periplasm] + H2O [cytoplasm] -> H+ [cytoplasm] + ADP [cytoplasm] + Phosphate [cytoplasm] + Tungstate [cytoplasm]. Tungstate transport via ABC system (periplasm) (EC 3.6.3.55), encoded by G_CUJ17842__46__1 [CUJ17842.1] and G_CUJ17861__46__1 [CUJ17861.1] and G_CUJ17876__46__1 [CUJ17876.1]. Rhea 35030, 35028; MetaNetX MNXR104978.
- ATP [cytoplasm] + Molybdate [periplasm] + H2O [cytoplasm] -> H+ [cytoplasm] + ADP [cytoplasm] + Phosphate [cytoplasm] + Molybdate [cytoplasm]. Molybdate transport via ABC system (periplasm) (EC 3.6.3.29), encoded by G_CUJ17842__46__1 [CUJ17842.1] and G_CUJ17861__46__1 [CUJ17861.1] and G_CUJ17876__46__1 [CUJ17876.1]. Rhea 22020, 22023; MetaNetX MNXR101689.
- ATP [cytoplasm] + Magnesium [periplasm] + H2O [cytoplasm] -> H+ [cytoplasm] + Magnesium [cytoplasm] + ADP [cytoplasm] + Phosphate [cytoplasm]. Magnesium (Mg+2) ABC transporter (ubtake, periplasm) (EC 3.6.3.2), encoded by G_CUJ67470__46__1 [CUJ67470.1]. Rhea 10261, 10262; MetaNetX MNXR101505.
- 2 H+ [cytoplasm] + Magnesium [periplasm] <-> 2 H+ [periplasm] + Magnesium [cytoplasm]. Magnesium (Mg+2) transport in/out via proton antiport (periplasm), no gene assigned. MetaNetX MNXR101508.
- Sulfur dioxide [periplasm] <-> Sulfur dioxide [cytoplasm]. SO2 transport via diffusion (periplasm), spontaneous (no gene). MetaNetX MNXR104456.
- H+ [periplasm] + Sulfate [periplasm] -> H+ [cytoplasm] + Sulfate [cytoplasm]. Sulfate transport in via proton symport (periplasm to cytoplasm), no gene assigned. Rhea 28575, 28574; MetaNetX MNXR104466.
- Sodium [periplasm] + Calcium [cytoplasm] <-> Calcium [periplasm] + Sodium [cytoplasm]. Calcium / sodium antiporter (1:1), no gene assigned. Rhea 29258, 29256; MetaNetX MNXR96460.
- Magnesium [periplasm] -> Magnesium [cytoplasm]. Magnesium (+2) transport in via diffusion, encoded by G_CUJ36470__46__1 [CUJ36470.1]. Rhea 29827, 29828; MetaNetX MNXR101507.
- H+ [cytoplasm] + 2 Chloride [periplasm] -> H+ [periplasm] + 2 Chloride [cytoplasm]. Chloride transport out via proton antiport (2:1) (periplasm), encoded by G_CUJ69305__46__1 [CUJ69305.1]. Rhea 29569, 29567; MetaNetX MNXR96796.
- 2 Citrate + Iron (Fe3+) -> Fe(III)dicitrate in the extracellular. Dicitrate Fe(III) binding (spontaneous), spontaneous (no gene).
- ATP [cytoplasm] + Selenate [periplasm] + H2O [cytoplasm] -> H+ [cytoplasm] + ADP [cytoplasm] + Phosphate [cytoplasm] + Selenate [cytoplasm]. Selenatenate transport via ABC system (periplasm), encoded by G_CUJ43927__46__1 [CUJ43927.1] or G_CUJ43913__46__1 [CUJ43913.1].
- H+ [periplasm] + Phosphate [periplasm] -> H+ [cytoplasm] + Phosphate [cytoplasm]. Phosphate reversible transport via symport (periplasm), encoded by G_CUJ13157__46__1 [CUJ13157.1]. Rhea 29939, 29941; MetaNetX MNXR102872.
- Chloride [periplasm] -> Chloride [cytoplasm]. Chloride ion transport in via diffusion (periplasm), encoded by G_CUJ69305__46__1 [CUJ69305.1].
- Phosphate [cytoplasm] -> Phosphate [periplasm]. Phosphate export via facillated diffusion (periplasm), encoded by G_CUI63130__46__1 [CUI63130.1].
- ATP [cytoplasm] + H2O [cytoplasm] + Thiosulfate [periplasm] -> H+ [cytoplasm] + ADP [cytoplasm] + Phosphate [cytoplasm] + Thiosulfate [cytoplasm]. Thiosulfate transport via ABC system (periplasm) (EC 3.6.3.25), encoded by G_CUI64135__46__1 [CUI64135.1]. Rhea 29872, 29873; MetaNetX MNXR104964.
- ATP [cytoplasm] + H2O [cytoplasm] + Sulfate [periplasm] -> H+ [cytoplasm] + ADP [cytoplasm] + Phosphate [cytoplasm] + Sulfate [cytoplasm]. Sulfate transport via ABC system (periplasm) (EC 3.6.3.25), encoded by G_CUI64135__46__1 [CUI64135.1]. Rhea 10192, 10193; MetaNetX MNXR104655.
- Acetyl-CoA + Aminomethylphosphonate -> 2-N-acetamidomethylphosphonate + CoA in the cytoplasm. Aminoalkylphosphonate N-acetyltransferase, encoded by G_CUJ03713__46__1 [CUJ03713.1].
- ATP [cytoplasm] + H2O [cytoplasm] + Fe(III)hydroxamate [periplasm] -> H+ [cytoplasm] + ADP [cytoplasm] + Phosphate [cytoplasm] + Fe(III)hydroxamate [cytoplasm]. Ferric-dicitrate transport via ABC system (periplasm), encoded by G_CUJ40313__46__1 [CUJ40313.1] and G_CUI86321__46__1 [CUI86321.1]. MetaNetX MNXR99519.
- ATP [cytoplasm] + H2O [cytoplasm] + Fe(III)dicitrate [periplasm] -> H+ [cytoplasm] + ADP [cytoplasm] + Phosphate [cytoplasm] + Iron (Fe3+) [cytoplasm] + 2 Citrate [cytoplasm]. Iron transport from ferric-dicitrate via ABC system (periplasm), encoded by G_CUI86321__46__1 [CUI86321.1] and G_CUJ40313__46__1 [CUJ40313.1]. MetaNetX MNXR99508.
- ATP [cytoplasm] + H2O [cytoplasm] + Cu+ [cytoplasm] -> H+ [cytoplasm] + ADP [cytoplasm] + Phosphate [cytoplasm] + Cu+ [periplasm]. Copper (Cu +1) ABC transporter (periplasm) (EC 3.6.3.54), encoded by G_CUJ06637__46__1 [CUJ06637.1]. Rhea 25795, 25794; MetaNetX MNXR96949.
- Mercury charged 2 [cytoplasm] + ATP [cytoplasm] + H2O [cytoplasm] -> H+ [cytoplasm] + ADP [cytoplasm] + Phosphate [cytoplasm] + Mercury charged 2 [periplasm]. Mercury (Hg+2) ABC transporter (periplasm), encoded by G_CUJ06637__46__1 [CUJ06637.1]. MetaNetX MNXR100623.
- H+ [periplasm] + Calcium [cytoplasm] -> Calcium [periplasm] + H+ [cytoplasm]. Calcium (Ca+2) transport out via proton antiport (periplasm), encoded by G_CUI58224__46__1 [CUI58224.1]. MetaNetX MNXR96437.
- H+ [periplasm] + Sodium [cytoplasm] -> H+ [cytoplasm] + Sodium [periplasm]. Sodium transport out via proton antiport (cytoplasm to periplasm), encoded by G_CUI58224__46__1 [CUI58224.1]. Rhea 29422, 29420; MetaNetX MNXR101803.
- H+ [extracellular] + Silver [cytoplasm] -> Silver [extracellular] + H+ [cytoplasm]. Silver transport out via proton antiport, encoded by G_CUJ56209__46__1 [CUJ56209.1] and G_CUJ70118__46__1 [CUJ70118.1] and G_CUJ50313__46__1 [CUJ50313.1]. MetaNetX MNXR95620.
- ATP [cytoplasm] + H2O [cytoplasm] + 2-3-dihydroxybenzoylserine trimer-Fe-III [periplasm] -> H+ [cytoplasm] + ADP [cytoplasm] + Phosphate [cytoplasm] + 2-3-dihydroxybenzoylserine trimer-Fe-III [cytoplasm]. 23dhbsz3 Fe III transport via ABC system periplasm, encoded by G_CUJ40313__46__1 [CUJ40313.1] and G_CUI86321__46__1 [CUI86321.1] and G_CUI86251__46__1 [CUI86251.1] and G_CUI86228__46__1 [CUI86228.1]. MetaNetX MNXR97371.
- NADPH + 2 2-3-dihydroxybenzoylserine trimer-Fe-III -> 3 H+ + 2 Fe2+ + NADP+ + 2 2-3-dihydroxybenzoylserine trimer in the cytoplasm. Fe(III)-(2,3-dihydroxybenzoylserine)3 reductase via NADPH, encoded by G_CUJ26472__46__1 [CUJ26472.1].
- H+ [periplasm] + Fe2+ [cytoplasm] -> Fe2+ [periplasm] + H+ [cytoplasm]. Iron (Fe+2) transport out via proton antiport (periplasm), encoded by G_CUI93786__46__1 [CUI93786.1]. Rhea 29441, 29439; MetaNetX MNXR99506.
- 4 Fe2+ + 4 H+ + O2 -> 2 H2O + 4 Iron (Fe3+) in the periplasm. Ferroxidase (EC 1.16.3.1), encoded by G_CUJ48387__46__1 [CUJ48387.1]. Rhea 11437, 11149; KEGG R00078; MetaNetX MNXR99561.
- ATP [cytoplasm] + H2O [cytoplasm] + Iron (Fe3+) [periplasm] -> H+ [cytoplasm] + ADP [cytoplasm] + Phosphate [cytoplasm] + Iron (Fe3+) [cytoplasm]. Iron (III) transport via ABC system (periplasm to cytoplasm) (EC 3.6.3.30), no gene assigned. Rhea 12335, 12332; MetaNetX MNXR99525.
- Fe2+ [periplasm] + H+ [periplasm] -> H+ [cytoplasm] + Fe2+ [cytoplasm]. Iron (II) transport in via proton symport (periplasm), encoded by G_CUI51452__46__1 [CUI51452.1]. Rhea 29579, 29582; MetaNetX MNXR99501.
- Fe2+ [periplasm] -> Fe2+ [cytoplasm]. Iron (+2) transport in via permease (no H+), encoded by G_CUI80406__46__1 [CUI80406.1]. Rhea 28488, 28487; MetaNetX MNXR99505.
- ATP [cytoplasm] + Ferrichrome [periplasm] + H2O [cytoplasm] -> H+ [cytoplasm] + ADP [cytoplasm] + Phosphate [cytoplasm] + Ferrichrome [cytoplasm]. Ferrichrome transport via ABC system (periplasm) (EC 3.6.3.34), encoded by G_CUJ40313__46__1 [CUJ40313.1] and G_CUI86321__46__1 [CUI86321.1] and G_CUI86251__46__1 [CUI86251.1]. MetaNetX MNXR99535.
- ATP [cytoplasm] + H2O [cytoplasm] + Fe-enterobactin [periplasm] -> H+ [cytoplasm] + ADP [cytoplasm] + Phosphate [cytoplasm] + Fe-enterobactin [cytoplasm]. Fe-enterobactin transport via ABC system (periplasm) (EC 3.6.3.34), encoded by (G_CUJ40313__46__1 [CUJ40313.1] and G_CUI86321__46__1 [CUI86321.1] and G_CUI86251__46__1 [CUI86251.1]) or G_CUI86228__46__1 [CUI86228.1]. MetaNetX MNXR99546.
- NADPH + 2 Fe-enterobactin -> H+ + 2 Fe2+ + NADP+ + 2 Enterochelin in the cytoplasm. Fe-enterobactin reduction via nadph, encoded by G_CUJ26472__46__1 [CUJ26472.1].
- H+ [periplasm] + Mercury charged 2 [cytoplasm] -> H+ [cytoplasm] + Mercury charged 2 [periplasm]. Mercury (Hg+2) transport out via proton antiport (periplasm), encoded by G_CUI93786__46__1 [CUI93786.1]. MetaNetX MNXR100624.
- O2 + Isethionic acid + Reduced FMN -> H+ + Sulfite + H2O + FMN + Glycolaldehyde in the cytoplasm. FMNH2-dependent monooxygenase (EC 1.14.14.5), encoded by G_CUJ32880__46__1 [CUJ32880.1]. Rhea 29718, 29715; MetaNetX MNXR99485.
- O2 + Reduced FMN + Ethanesulfonate -> H+ + Sulfite + H2O + FMN + Acetaldehyde in the cytoplasm. FMNH2-dependent monooxygenase (ethanesulfonate), encoded by G_CUJ32880__46__1 [CUJ32880.1]. Rhea 29730, 29727; MetaNetX MNXR99489.
- O2 + Butanesulfonate + Reduced FMN -> Butanal + H+ + Sulfite + H2O + FMN in the cytoplasm. FMNH2-dependent monooxygenase (butanesulfonate) (EC 1.14.14.5), encoded by G_CUJ32880__46__1 [CUJ32880.1]. MetaNetX MNXR99491.
- O2 + Sulfoacetate + Reduced FMN -> H+ + Sulfite + Glyoxylate + H2O + FMN in the cytoplasm. FMNH2-dependent monooxygenase (sulfoacetate), encoded by G_CUJ32880__46__1 [CUJ32880.1]. Rhea 29312, 29311; MetaNetX MNXR99495.
- O2 + Reduced FMN + Methanesulfonate -> H+ + Formaldehyde + Sulfite + H2O + FMN in the cytoplasm. FMNH2-dependent monooxygenase (methanesulfonate) (EC 1.14.14.34, 1.14.14.5), encoded by G_CUJ32880__46__1 [CUJ32880.1]. Rhea 29307, 29309; KEGG R10206; MetaNetX MNXR99487.
- 2 Fe(III)dicitrate + NADPH -> H+ + 2 Fe2+ + NADP+ + 4 Citrate in the cytoplasm. Ferric-dicitrate reductase via nadph, encoded by G_CUJ26472__46__1 [CUJ26472.1].
- ATP [cytoplasm] + H2O [cytoplasm] + Phosphate [periplasm] -> H+ [cytoplasm] + ADP [cytoplasm] + 2 Phosphate [cytoplasm]. Phosphate transport via ABC system (uptake, periplasm) (EC 3.6.3.27), encoded by G_CUJ15602__46__1 [CUJ15602.1] and G_CUJ15573__46__1 [CUJ15573.1] and G_CUJ15589__46__1 [CUJ15589.1] and G_CUJ15617__46__1 [CUJ15617.1]. Rhea 24441, 24442; MetaNetX MNXR102870.
- H+ [periplasm] + Potassium [periplasm] -> H+ [cytoplasm] + Potassium [cytoplasm]. Potassium transport in via proton symport (periplasm), encoded by G_CUJ73937__46__1 [CUJ73937.1] or G_CUJ73946__46__1 [CUJ73946.1]. Rhea 28490, 28493; MetaNetX MNXR100951.
- H+ [periplasm] + Potassium [cytoplasm] -> H+ [cytoplasm] + Potassium [periplasm]. Potassium transport out via proton antiport (periplasm), encoded by G_CUI58224__46__1 [CUI58224.1] or G_CUJ52211__46__1 [CUJ52211.1]. Rhea 29470, 29467; MetaNetX MNXR100939.
- ATP [cytoplasm] + H2O [cytoplasm] + Potassium [periplasm] -> H+ [cytoplasm] + ADP [cytoplasm] + Phosphate [cytoplasm] + Potassium [cytoplasm]. Potassium ABC transporter (periplasm) (EC 3.6.3.10, 3.6.3.12), encoded by G_CUJ70857__46__1 [CUJ70857.1] and G_CUJ70848__46__1 [CUJ70848.1] and (G_CUJ70840__46__1 [CUJ70840.1] or G_CUJ70840__46__1 [CUJ70840.1]). Rhea 16777, 16778; MetaNetX MNXR100657.
- ATP [cytoplasm] + Nickel [periplasm] + H2O [cytoplasm] -> H+ [cytoplasm] + Nickel [cytoplasm] + ADP [cytoplasm] + Phosphate [cytoplasm]. Nickel transport via ABC system (uptake, periplasm) (EC 3.6.3.24), encoded by (G_CUJ33890__46__1 [CUJ33890.1] and G_CUJ72656__46__1 [CUJ72656.1] and G_CUI75891__46__1 [CUI75891.1] and G_CUI54491__46__1 [CUI54491.1] and G_CUI66644__46__1 [CUI66644.1]) or G_CUJ67470__46__1 [CUJ67470.1]. Rhea 15557, 15558; MetaNetX MNXR101959.
- Nickel [cytoplasm] + H+ [periplasm] -> H+ [cytoplasm] + Nickel [periplasm]. Nickle (Ni+2) transport out via proton antiport (periplasm), encoded by G_CUI93786__46__1 [CUI93786.1] or G_CUI64879__46__1 [CUI64879.1]. MetaNetX MNXR101956.
- Nickel [periplasm] -> Nickel [cytoplasm]. Nickel (+2) transport in via permease (no H+), encoded by G_CUJ45717__46__1 [CUJ45717.1]. Rhea 29833, 29831; MetaNetX MNXR101958.
- Nickel [cytoplasm] + ATP [cytoplasm] + H2O [cytoplasm] -> H+ [cytoplasm] + ADP [cytoplasm] + Phosphate [cytoplasm] + Nickel [periplasm]. Nickle (Ni+2) ABC transporter (periplasm) (EC 3.6.3.24), encoded by G_CUJ06637__46__1 [CUJ06637.1]. Rhea 15560, 15559; MetaNetX MNXR101955.
- ATP [cytoplasm] + Copper [cytoplasm] + H2O [cytoplasm] -> Copper [periplasm] + H+ [cytoplasm] + ADP [cytoplasm] + Phosphate [cytoplasm]. Copper (Cu+2) ABC transporter (periplasm) (EC 3.6.3.4), encoded by G_CUJ06637__46__1 [CUJ06637.1] or G_CUJ22173__46__1 [CUJ22173.1] or G_CUJ46728__46__1 [CUJ46728.1] or G_CUJ18376__46__1 [CUJ18376.1]. Rhea 10376, 10377; MetaNetX MNXR96950.
- Copper [periplasm] -> Copper [cytoplasm]. Copper transport in via permease (no H+), encoded by G_CUI80406__46__1 [CUI80406.1]. Rhea 28705, 28706; MetaNetX MNXR96951.
- Cadmium [cytoplasm] + ATP [cytoplasm] + H2O [cytoplasm] -> H+ [cytoplasm] + Cadmium [periplasm] + ADP [cytoplasm] + Phosphate [cytoplasm]. Cadmium (Cd+2) ABC transporter (periplasm) (EC 3.6.3.46, 3.6.3.3), encoded by G_CUJ22173__46__1 [CUJ22173.1] or G_CUJ06637__46__1 [CUJ06637.1]. Rhea 12134, 12135; MetaNetX MNXR96495.
- Cadmium [periplasm] -> Cadmium [cytoplasm]. Cadmium (+2) transport in via permease (no H+), encoded by G_CUI80406__46__1 [CUI80406.1]. Rhea 28709, 28708; MetaNetX MNXR96499.
- Cadmium [cytoplasm] + H+ [periplasm] -> H+ [cytoplasm] + Cadmium [periplasm]. Cadmium (Cd+2) transport out via proton antiport (periplasm), encoded by G_CUI64879__46__1 [CUI64879.1]. Rhea 28740, 28741; MetaNetX MNXR96497.
- Zinc [periplasm] -> Zinc [cytoplasm]. Zinc transport in via permease (no H+), encoded by G_CUI80406__46__1 [CUI80406.1]. Rhea 29353, 29351; MetaNetX MNXR105280.
- H+ [periplasm] + Zinc [cytoplasm] -> H+ [cytoplasm] + Zinc [periplasm]. Zinc (Zn+2) transport out via proton antiport (periplasm), encoded by G_CUI64879__46__1 [CUI64879.1]. Rhea 28842, 28840; MetaNetX MNXR105278.
- Zinc [periplasm] + ATP [cytoplasm] + H2O [cytoplasm] -> H+ [cytoplasm] + ADP [cytoplasm] + Phosphate [cytoplasm] + Zinc [cytoplasm]. Zinc (Zn+2) transport via ABC system (periplasm) (EC 3.6.3.5), encoded by G_CUJ56381__46__1 [CUJ56381.1] and G_CUJ56391__46__1 [CUJ56391.1] and G_CUJ56366__46__1 [CUJ56366.1]. Rhea 29796, 29798; MetaNetX MNXR105281.
- Zinc [cytoplasm] + ATP [cytoplasm] + H2O [cytoplasm] -> H+ [cytoplasm] + ADP [cytoplasm] + Phosphate [cytoplasm] + Zinc [periplasm]. Zinc (Zn+2) ABC transporter, efflux (periplasm) (EC 3.6.3.5), encoded by G_CUJ06637__46__1 [CUJ06637.1]. Rhea 20622, 20624; MetaNetX MNXR105277.
- Co2+ [periplasm] -> Co2+ [cytoplasm]. Cobalt transport in via permease (no H+), encoded by G_CUJ45717__46__1 [CUJ45717.1]. Rhea 28579, 28580; MetaNetX MNXR96821.
- H+ [periplasm] + Co2+ [cytoplasm] -> H+ [cytoplasm] + Co2+ [periplasm]. Cobalt (Co+2) transport out via proton antiport (periplasm), encoded by G_CUI64879__46__1 [CUI64879.1]. MetaNetX MNXR96820.
- ATP [cytoplasm] + Co2+ [cytoplasm] + H2O [cytoplasm] -> H+ [cytoplasm] + ADP [cytoplasm] + Phosphate [cytoplasm] + Co2+ [periplasm]. Cobalt (Co+2) ABC transporter (periplasm), encoded by G_CUJ06637__46__1 [CUJ06637.1]. Rhea 32782, 32779; MetaNetX MNXR96819.
- Manganese [periplasm] -> Manganese [cytoplasm]. Manganese transport in via permease (no H+), encoded by G_CUI80406__46__1 [CUI80406.1]. Rhea 28702, 28699; MetaNetX MNXR101670.
- Manganese [cytoplasm] + H+ [periplasm] -> H+ [cytoplasm] + Manganese [periplasm]. Manganese (Mn+2) transport out via proton antiport (periplasm), encoded by G_CUI64879__46__1 [CUI64879.1]. MetaNetX MNXR101669.

Subsystem: Inorganic Ion Transport and Metabolism